Model Exported from COBRA Toolbox (Rimmi-K/chkn26): Glycerophospholipid metabolism
Organism: an organism or community that the file does not name
33 reactions and 57 genes.
The model file names no subsystems; reactions are grouped by the subsystem or pathway that their identifiers have in BiGG, VMH, KEGG or MetaCyc, so a group may be only a fragment of its pathway.

1. Glycerol:NADP+ oxidoreductase Glycerolipid metabolism EC:1.1.1.2 EC:1.1.1.21 (r0245)
   Glycerol + NADP+ <-> D-Glyceraldehyde + H+ + NADPH  (cytosol)
   Genes: G_395338 [AKR1B10] or G_424599 [AKR1A1] or G_418169 [AKR1B1] or G_418170 [LOC418170] or G_418171 [AKR1E2] or G_425137 [LOC425137]

2. glycerol kinase (GLYKm), EC 2.7.1.30
   ATP + Glycerol -> ADP + Glycerol 3-phosphate + H+  (cytosol)
   Genes: G_418589 [GK2]

3. phosphatidyl-CMP: glycerophosphate phosphatidyltransferase (PGPPT)
   CDP-diacylglycerol(2-) + Glycerol 3-phosphate -> CMP + H+ + phosphatidyl glycerol phosphate  (cytosol)
   Genes: G_422087 [PGS1]

4. Phosphatidylglycerol phosphate phosphatase (gallus gallus) (PGPP_hs)
   H2O + phosphatidyl glycerol phosphate -> phosphatidylglycerol(1-) + phosphate  (cytosol)

5. cardiolipin synthase (gallus gallus) (CLS_hs)
   CDP-diacylglycerol(2-) + phosphatidylglycerol(1-) -> cardiolipin + CMP + H+  (cytosol)
   Genes: G_428559 [CRLS1]

6. phospholipase A2 (PLA2_2e), EC 3.1.1.4
   H2O + Phosphatidylcholine -> R total 2 position + H+ + lysophosphatidylcholine  (extracellular Space)
   Genes: G_416980 [PLA2G1B] or G_416425 [PLA2G10] or G_426748 [PLA2G2A] or G_418356 [PLA2G10L] or G_426747 [PLA2G2E] or G_101749229 [PLA2G4B] or G_396136 [LCAT] or G_771655 [PLA2G5] or G_423705 [PLA2G12B] or G_416425 [PLA2G10]

7. choline phosphatase (PCHOLPg_hs), EC 3.1.4.4
   H2O + Phosphatidylcholine -> Choline + H+ + phosphatidate(2-)  (Golgi Apparatus)
   Genes: G_424986 [PLD1]

8. phosphatidylethanolamine N-methyltransferase (PETOHMr_hs), EC 2.1.1.17
   3 S-Adenosyl-L-methionine + phosphatidylethanolamine -> 3 S-Adenosyl-L-homocysteine + 3 H+ + Phosphatidylcholine  (endoplasmic Reticulum)
   Genes: G_416508 [PEMT]

9. choline phosphatase (PCHOLPr_hs), EC 3.1.4.4
   H2O + Phosphatidylcholine -> Choline + H+ + phosphatidate(2-)  (endoplasmic Reticulum)
   Genes: G_424986 [PLD1] or G_423496 [PLD4] or G_107049989 [PLD3]

10. RE0066 (RE0066M), EC 2.1.1.17
   Phosphatidyl-N-methylethanolamine + S-Adenosyl-L-methionine -> Phosphatidyl-N-dimethylethanolamine + S-Adenosyl-L-homocysteine + 2 H+  (mitochondria)
   Genes: G_416508 [PEMT]

11. RE3511 (RE3511M), EC 2.1.1.17
   Phosphatidyl-N-dimethylethanolamine + S-Adenosyl-L-methionine -> S-Adenosyl-L-homocysteine + Phosphatidylcholine  (mitochondria)
   Genes: G_416508 [PEMT]

12. RE0066 (RE0066R), EC 2.1.1.17
   Phosphatidyl-N-methylethanolamine + S-Adenosyl-L-methionine -> Phosphatidyl-N-dimethylethanolamine + S-Adenosyl-L-homocysteine + 2 H+  (endoplasmic Reticulum)
   Genes: G_416508 [PEMT]

13. RE3511 (RE3511R), EC 2.1.1.17
   Phosphatidyl-N-dimethylethanolamine + S-Adenosyl-L-methionine -> S-Adenosyl-L-homocysteine + Phosphatidylcholine  (endoplasmic Reticulum)
   Genes: G_416508 [PEMT]

14. Diacylglycerol phosphate kinase (gallus gallus) (DAGK_hs), EC 2.7.1.107
   ATP + diglyceride <-> ADP + H+ + phosphatidate(2-)  (cytosol)
   Genes: G_418124 [DGKI] or G_423197 [DGKZ] or G_424747 [DGKD] or G_769506 [DGKH] or G_770911 [DGKE] or G_427381 [DGKQ] or G_422129 [DGKK] or G_770911 [DGKE] or G_418124 [DGKI]

15. phosphatidate cytidylyltransferase (CDS)
   CTP + H+ + phosphatidate(2-) -> CDP-diacylglycerol(2-) + Diphosphate  (cytosol)
   Genes: G_422611 [CDS1] or G_419517 [CDS2]

16. phosphatidylinositol synthase (gallus gallus) (CDIPTr)
   CDP-diacylglycerol(2-) + myo-inositol <-> CMP + H+ + 1-phosphatidyl-1D-myo-inositol(1-)  (cytosol)

17. Diacylglycerol phosphate kinase (gallus gallus) (DAGKn_hs), EC 2.7.1.107
   ATP + diglyceride <-> ADP + H+ + phosphatidate(2-)  (nucleus)
   Genes: G_770911 [DGKE] or G_418124 [DGKI]

18. Ethanolamine kinase (ETHAK), EC 2.7.1.82
   ATP + Ethanolamine -> ADP + O-phosphonatoethanaminium(1-) + H+  (cytosol)
   Genes: G_418196 [ETNK1] or G_423112 [CHKA] or G_426690 [ETNK2]

19. Ethanolamine-phosphate phospho-lyase (deaminating) EC:4.2.3.2 (r0186)
   O-phosphonatoethanaminium(1-) + H2O -> acetaldehyde + Ammonium + phosphate  (cytosol)
   Genes: G_428743 [ETNPPL]

20. Phosphatidylserine decarboxylase (PSDm_hs), EC 4.1.1.65
   H+ + phosphatidylserine -> CO2 + phosphatidylethanolamine  (mitochondria)
   Genes: G_416960 [PISD]

21. phosphatidylethanolamine N-methyltransferase (PETOHMm_hs), EC 2.1.1.17
   3 S-Adenosyl-L-methionine + phosphatidylethanolamine -> 3 S-Adenosyl-L-homocysteine + 3 H+ + Phosphatidylcholine  (mitochondria)
   Genes: G_416508 [PEMT]

22. alkylglycerone phosphate synthase, peroxisomal (AGPSx), EC 2.5.1.26
   acyl-dihydroxyacetone phosphate + hydroxy alkyl chain -> R total + 1-alkyldihydroxyacetone phosphate + H+  (endosome)
   Genes: G_424135 [AGPS]

23. Platelet-activating factor acetylhydrolase (PAFH), EC 3.1.1.47
   H2O + 1-alkyl 2-acteylglycerol 3-phosphocholine -> acetate + 1-alkyl 2-lysoglycerol 3-phosphocholine + H+  (cytosol)
   Genes: G_769963 [PAFAH2] or G_419765 [PAFAH1B2] or (G_419765 [PAFAH1B2] and G_374224 [PAFAH1B1])

24. Platelet-activating factor acetylhydrolase, extracellular (PAFHe), EC 3.1.1.47
   H2O + 1-alkyl 2-acteylglycerol 3-phosphocholine -> acetate + 1-alkyl 2-lysoglycerol 3-phosphocholine + H+  (extracellular Space)
   Genes: G_395816 [PLA2G7]

25. phospholipase A2 (PLA2_2), EC 3.1.1.4
   H2O + Phosphatidylcholine -> R total 2 position + H+ + lysophosphatidylcholine  (cytosol)
   Genes: G_418028 [PLA2G6] or G_426748 [PLA2G2A] or G_396394 [PLA2G4A] or G_771655 [PLA2G5] or G_771574 [PLA2G4EL2] or G_107051573 [PLA2G3] or G_396394 [PLA2G4A] or G_418028 [PLA2G6] or G_423227 [PLA2G4EL6] or G_423229 [LOC423229] or G_428870 [LOC428870] or G_771552 [LOC771552] or G_771560 [LOC771560] or G_771574 [PLA2G4EL2]

26. lysophospholipase (LPASE)
   H2O + lysophosphatidylcholine -> R total + sn-Glycero-3-phosphocholine + H+  (cytosol)
   Genes: G_396394 [PLA2G4A]

27. Glycerophosphodiester phosphodiesterase (Glycerophosphocholine) (GPDDA1), EC 3.1.4.2, 3.1.4.46
   sn-Glycero-3-phosphocholine + H2O -> Choline + Glycerol 3-phosphate + H+  (cytosol)

28. Choline kinase (CHOLK), EC 2.7.1.32
   ATP + Choline -> ADP + choline phosphate(1-) + H+  (cytosol)
   Genes: G_423112 [CHKA]

29. choline phosphate cytididyltransferase (CHLPCTD), EC 2.7.7.15
   choline phosphate(1-) + CTP + H+ -> CDPcholine + Diphosphate  (cytosol)
   Genes: G_424915 [PCYT1A] or G_418594 [PCYT1B]

30. choline phosphotransferase (CEPTC)
   CDPcholine + diglyceride -> CMP + H+ + Phosphatidylcholine  (cytosol)
   Genes: G_421152 [CEPT1] or G_418098 [CHPT1]

31. choline phosphatase (PCHOLP_hs), EC 3.1.4.4
   H2O + Phosphatidylcholine -> Choline + H+ + phosphatidate(2-)  (cytosol)
   Genes: G_423496 [PLD4] or G_107049989 [PLD3]

32. Choline O-acetyltransferase (CHAT), EC 2.3.1.6, 3.1.1.7
   Acetyl-CoA + Choline <-> acetylcholine + CoA  (cytosol)
   Genes: G_395314 [CHAT] or G_396388 [ACHE]

33. Phosphatidylserine synthase gallus gallus (PSSA1_hs)
   Phosphatidylcholine + L-serine <-> Choline + phosphatidylserine  (cytosol)
   Genes: G_428374 [PTDSS1]

Genes: G_395338, G_424599, G_418169, G_418170, G_418171, G_425137, G_418589, G_418028, G_426748, G_396394, G_771655, G_771574, G_107051573, G_423227, G_423229, G_428870, G_771552, G_771560, G_416980, G_416425, G_418356, G_426747, G_101749229, G_396136, G_423705, G_423496, G_107049989, G_424986, G_416508, G_423112, G_395314, G_396388, G_418124, G_423197, G_424747, G_769506, G_770911, G_427381, G_422129, G_428743, G_418196, G_426690, G_416960, G_424135, G_769963, G_419765, G_374224, G_395816, G_422611, G_419517, G_421152, G_418098, G_424915, G_418594, G_428559, G_422087, G_428374